Rpom_0 (C-CoMP-STC/rpom-fba): 4-hydroxyphenylacetate degradation
Organism: an organism or community that the file does not name
5 reactions and 9 genes.
The model file names no subsystems; reactions are grouped by the subsystem or pathway that their identifiers have in BiGG, VMH, KEGG or MetaCyc, so a group may be only a fragment of its pathway.

reaction | equation | compartment | EC | gene rule | PMID
3,4-Dihydroxyphenylacetate:oxygen 2,3-oxidoreductase (decyclizing) | 3,4-dihydroxyphenylacetate + oxygen → 2-hydroxy-5-carboxymethylmuconate semialdehyde + H+ | cytosol | 1.13.11.15 | x(840) or x(839) | -
5-carboxymethyl-2-hydroxymuconic-semialdehyde:NAD+ oxidoreductase | 2-hydroxy-5-carboxymethylmuconate semialdehyde + NAD+ + H2O ⇌ 5-carboxymethyl-2-hydroxymuconate + NADH + 2 H+ | cytosol | 1.2.1.60 | x(196) | -
5-Carboxymethyl-2-hydroxymuconate | 5-carboxymethyl-2-hydroxymuconate → (3E,5R)-5-carboxy-2-oxohept-3-enedioate | cytosol | 5.3.3.10 | x(335) | -
rxn02882 | (4Z)-2-oxohept-4-enedioate + H2O ⇌ (4S)-4-hydroxy-2-oxoheptanedioate | cytosol | 4.2.1.163 | x(670) | -
Succinate-semialdehyde:NADP+ oxidoreductase | NADP+ + succinate semialdehyde + H2O ⇌ NADPH + 2 H+ + succinate | cytosol | 1.2.1.79 | x(753) or x(86) or x(85) | -

Genes: x, 840, 839, 335, 196, 670, 753, 86, 85